# ABC transporters - Caulobacter sp. NIBR1757
KEGG pathway caub02010
Organism: Caulobacter sp. NIBR1757 (Prokaryotes > Bacteria > Alphaproteobacteria > Caulobacter)
Genes are placed on KEGG's reference pathway by orthology. The organism may not use every step.
Only part of this genome's gene assignments is listed here.
Class: Environmental Information Processing > Membrane transport

## Interactions and regulation (reference wiring, genes placed by orthology)
  Key: -> activation, -| inhibition, => induced expression, =| repressed expression, --- binding, -+- dissociation, ..> indirect effect, -/- lost interaction, ... state change.
  Orthophosphate is linked to sphX (relation type not given)
  Orthophosphoric monoester is linked to the complex of phnC + phnE (relation type not given)
  Molybdate is linked to modA (relation type not given)
  Lipoprotein is linked to lolE (relation type not given)
  Putrescine is linked to the complex of ydcV + potH (relation type not given)
  Lipopolysaccharide is linked to lptB (relation type not given)
  Heme is linked to the complex of ccmA + ccmB (relation type not given)
  Betaine/Choline/L-Proline is linked to opuBA (relation type not given)
  Oligopeptide is linked to the complex of gsiA + oppC + oppB + oppA (relation type not given)
  Phospholipid is linked to mkl (relation type not given)

## Genes
  modA (AMEJIAPC_04097): molybdate transport system substrate-binding protein [K02020]
  sphX (AMEJIAPC_04008): phosphate transport system substrate-binding protein [K02040]
  phnC (AMEJIAPC_04011): phosphonate transport system ATP-binding protein [K02041; EC 7.3.2.2]
  phnE (AMEJIAPC_04009): phosphonate transport system permease protein [K02042]
  mkl (AMEJIAPC_02664): phospholipid/cholesterol/gamma-HCH transport system ATP-binding protein [K02065]
  ccmA (AMEJIAPC_00297): heme exporter protein A [K02193; EC 7.6.2.5]
  ccmB (AMEJIAPC_00298): heme exporter protein B [K02194]
  opuBA (AMEJIAPC_03956): osmoprotectant transport system ATP-binding protein [K05847; EC 7.6.2.9]
  lptB (AMEJIAPC_04129): lipopolysaccharide export system ATP-binding protein [K06861; EC 7.5.2.5]
  lolE (AMEJIAPC_01665): lipoprotein-releasing system permease protein [K09808]
  ftsE (AMEJIAPC_01896): cell division transport system ATP-binding protein [K09812]
  gsiA (AMEJIAPC_00314): oligopeptide transport system ATP-binding protein [K10823, K15583]
  ydcV (AMEJIAPC_02331): putrescine transport system permease protein [K11074]
  potH (AMEJIAPC_02330): putrescine transport system permease protein [K11075]
  prsD (AMEJIAPC_00508): ATP-binding cassette, subfamily C, type I secretion system permease/ATPase [K12536]
  oppA (AMEJIAPC_03198): oligopeptide transport system substrate-binding protein [K15580]
  oppB (AMEJIAPC_03201): oligopeptide transport system permease protein [K15581]
  oppC (AMEJIAPC_03200): oligopeptide transport system permease protein [K15582]
  btuD_1 (AMEJIAPC_00554): ATP-binding cassette, subfamily C, bacterial CydC [K16012]
  cydD (AMEJIAPC_00555): ATP-binding cassette, subfamily C, bacterial CydD [K16013]
  atm1_2 (AMEJIAPC_02789): ATP-binding cassette, subfamily B, heavy metal transporter [K24821]
